One subsystem of Brucella melitensis 16M (ModelSEED/ProjectNotebooks), a genome-scale metabolic model of Brucella melitensis: 14 reactions and 18 genes.
The model file names no subsystems; reactions are grouped by the subsystem or pathway that their identifiers have in BiGG, VMH, KEGG or MetaCyc, so a group may be only a fragment of its pathway.

- NAD + 1-Pyrroline-5-carboxylate + 2 H2O ⇌ NADH + L-Glutamate + H+ in the cytosol. L-1-Pyrroline-5-carboxylate:NAD+ oxidoreductase (EC 1.5.1.12), encoded by peg_2624.
- L-Glutamine + D-fructose-6-phosphate ⇌ L-Glutamate + D-Glucosamine phosphate in the cytosol. L-Glutamine:D-fructose-6-phosphate aminotransferase (hexose (EC 2.6.1.16), encoded by peg_2745.
- L-Glutamate + H+ → GABA + CO2 in the cytosol. L-Glutamate 1-carboxy-lyase (EC 4.1.1.15), encoded by peg_2971 and peg_2970.
- NAD + L-Glutamate + H2O ⇌ NADH + 2-Oxoglutarate + NH3 + H+ in the cytosol. L-Glutamate:NAD+ oxidoreductase (deaminating) (EC 1.4.1.2, 1.4.1.3, 1.4.1.4), encoded by peg_231.
- L-Glutamate + NADP + H2O ⇌ NADPH + 2-Oxoglutarate + NH3 + H+ in the cytosol. L-Glutamate:NADP+ oxidoreductase (deaminating) (EC 1.4.1.3, 1.4.1.4), encoded by peg_1722.
- 2-Oxoglutarate + L-Aspartate ⇌ L-Glutamate + Oxaloacetate in the cytosol. L-Aspartate:2-oxoglutarate aminotransferase (EC 2.6.1.1), encoded by peg_1057 or peg_723 or peg_625.
- L-Glutamate + ATP + NH3 → L-Glutamine + Phosphate + ADP + H+ in the cytosol. L-Glutamate:ammonia ligase (ADP-forming) (EC 6.3.1.2), encoded by peg_978.
- L-Glutamine + H2O → L-Glutamate + NH3 in the cytosol. L-Glutamine amidohydrolase (EC 3.5.1.2, 3.5.1.38, 6.3.5.4), encoded by peg_2968 and peg_2967.
- 2 L-Glutamate + NADP ⇌ NADPH + L-Glutamine + 2-Oxoglutarate + H+ in the cytosol. L-Glutamate:NADP+ oxidoreductase (transaminating) (EC 1.4.1.13), encoded by peg_2099.
- 4-Oxobutanoate + NADP + H2O ⇌ NADPH + Succinate + 2 H+ in the cytosol. Succinate-semialdehyde:NADP+ oxidoreductase (EC 1.2.1.16, 1.2.1.79), encoded by peg_385.
- L-Asparagine + H2O → L-Aspartate + NH3 in the cytosol. L-Asparagine amidohydrolase (EC 3.5.1.1, 3.5.1.38), encoded by peg_107.
- Citrulline + ATP + L-Aspartate ⇌ L-Argininosuccinate + AMP + PPi in the cytosol. L-Citrulline:L-aspartate ligase (AMP-forming) (EC 6.3.4.5), encoded by peg_1869.
- L-Argininosuccinate ⇌ L-Arginine + Fumarate in the cytosol. N-(L-Argininosuccinate) arginie-lyase (EC 4.3.2.1), encoded by peg_86.
- L-Aspartate ⇌ NH3 + Fumarate in the cytosol. L-Aspartate ammonia-lyase (EC 3.5.1.38, 4.3.1.1), encoded by peg_109.

Genes: peg_2745, peg_2624, peg_385, peg_107, peg_1869, peg_109, peg_2971, peg_2970, peg_231, peg_1722, peg_978, peg_2968, peg_2967, peg_86, peg_1057, peg_723, peg_625, peg_2099

Subsystem: Alanine, aspartate and glutamate metabolism